blankName (saracardoso/Metabolic_Models): Androgen metabolism
Organism: Homo sapiens
29 reactions and 23 genes.

1. MAR01945, EC 1.14.99.9
   H+ + NADPH + O2 + pregnenolone => 17alpha-hydroxypregnenolone + H2O + NADP+  (endoplasmic reticulum)
   Genes: CYP17A1

2. MAR01960, EC 1.14.99.-
   17alpha-hydroxypregnenolone + NADPH + O2 <=> acetate + dehydroepiandrosterone + H2O + NADP+  (endoplasmic reticulum)
   Genes: CYP17A1 or BCO2
   Evidence: PMID 7578007, 10049998, 7578007, 10049998

3. MAR01968, EC 1.1.1.145
   dehydroepiandrosterone + NAD+ => 5-androstene-3,17-dione + H+ + NADH  (endoplasmic reticulum)
   Genes: HSD3B1 or HSD3B2 Closed in the default model.

4. MAR01971, EC 5.3.3.1
   5-androstene-3,17-dione + H+ + NAD+ => 4-androstene-3,17-dione + NADH  (endoplasmic reticulum)
   Genes: HSD3B1 or HSD3B2
   Evidence: PMID 2243100, 9536209 Closed in the default model.

5. MAR01974, EC 1.1.1.62, 1.1.1.64
   4-androstene-3,17-dione + H+ + NADPH => NADP+ + testosterone  (endoplasmic reticulum)
   Genes: HSD17B6 or HSD17B2 or HSD17B1 or HSD17B3 or HSD17B7 or HSD17B12 or AKR1C3 or HSD17B11 or HSD17B8
   Evidence: PMID 10049998 Closed in the default model.

6. MAR01977, EC 1.3.1.22
   H+ + NADPH + testosterone => 5-alpha-dihydrotestosterone + NADP+  (endoplasmic reticulum)
   Genes: SRD5A3 or SRD5A1 or SRD5A2
   Evidence: PMID 2339109, 1944596, 9208814, 17986282, 9536209 Closed in the default model.

7. MAR02015, EC 1.3.1.22
   4-androstene-3,17-dione + H+ + NADPH <=> 5alpha-androstane-3,17-dione + NADP+  (endoplasmic reticulum)
   Genes: SRD5A3 or SRD5A1 or SRD5A2

8. MAR02017, EC 1.1.1.209, 1.1.1.213, 1.1.1.50
   5alpha-androstane-3,17-dione + H+ + NADH => androsterone + NAD+  (endoplasmic reticulum)
   Genes: AKR1C2 or AKR1C1 or AKR1C3 or AKR1C4 Closed in the default model.

9. MAR02019, EC 1.1.1.209, 1.1.1.213, 1.1.1.50
   5alpha-androstane-3,17-dione + H+ + NADPH => androsterone + NADP+  (endoplasmic reticulum)
   Genes: AKR1C2 or AKR1C1 or AKR1C3 or AKR1C4

10. MAR02020, EC 3.1.6.2
   androsterone sulfate + H2O <=> androsterone + H+ + sulfate  (cytosol)
   Genes: STS
   Evidence: PMID 2969800

11. MAR02025, EC 3.1.6.2
   5-alpha-dihydrotestosterone + H+ + sulfate <=> 5alpha-dihydrotestosterone-sulfate + H2O  (cytosol)
   Genes: STS
   Evidence: PMID 11886493

12. MAR01944, EC 1.14.99.9
   H+ + NADPH + O2 + pregnenolone => 17alpha-hydroxypregnenolone + H2O + NADP+  (cytosol)
   Genes: CYP17A1
   Evidence: PMID 10406467

13. MAR01958, EC 4.1.2.30
   17alpha-hydroxypregnenolone + 2 H+ + 2 NADPH + O2 => acetaldehyde + dehydroepiandrosterone + 2 H2O + 2 NADP+  (cytosol)
   Genes: CYP17A1
   Evidence: PMID 10406467, 9536209

14. MAR01967, EC 1.1.1.145
   dehydroepiandrosterone + NAD+ => 5-androstene-3,17-dione + H+ + NADH  (cytosol)
   Genes: HSD3B1 or HSD3B2 Closed in the default model.

15. MAR01970, EC 5.3.3.1
   5-androstene-3,17-dione + H+ + NAD+ => 4-androstene-3,17-dione + NADH  (cytosol)
   Genes: HSD3B1 or HSD3B2
   Evidence: PMID 2243100, 9536209 Closed in the default model.

16. MAR01973, EC 1.1.1.62, 1.1.1.64
   4-androstene-3,17-dione + H+ + NADPH => NADP+ + testosterone  (cytosol)
   Genes: HSD17B6 or HSD17B2 or HSD17B1 or HSD17B3 or HSD17B7 or HSD17B12 or AKR1C3 or HSD17B11 or HSD17B8
   Evidence: PMID 2197970, 8547185, 8075637, 9536209, 10049998

17. MAR01976, EC 1.3.1.22
   H+ + NADPH + testosterone => 5-alpha-dihydrotestosterone + NADP+  (cytosol)
   Genes: SRD5A3 or SRD5A1 or SRD5A2
   Evidence: PMID 2339109, 1944596, 9208814, 17986282, 9536209 Closed in the default model.

18. MAR01978, EC 1.1.1.50
   5-alpha-dihydrotestosterone + H+ + NADPH <=> 5alpha-androstane-3alpha,17beta-diol + NADP+  (cytosol)
   Genes: AKR1C4
   Evidence: PMID 11134149, 10487690

19. MAR02014, EC 1.3.1.3, 1.3.99.6
   4-androstene-3,17-dione + H+ + NADPH <=> 5alpha-androstane-3,17-dione + NADP+  (cytosol)
   Genes: AKR1D1

20. MAR02016, EC 1.1.1.209, 1.1.1.213, 1.1.1.50
   5alpha-androstane-3,17-dione + H+ + NADH => androsterone + NAD+  (cytosol)
   Genes: AKR1C2 or AKR1C1 or AKR1C3 or AKR1C4

21. MAR02018, EC 1.1.1.209, 1.1.1.213, 1.1.1.50
   5alpha-androstane-3,17-dione + H+ + NADPH => androsterone + NADP+  (cytosol)
   Genes: AKR1C2 or AKR1C1 or AKR1C3 or AKR1C4 Closed in the default model.

22. MAR01969, EC 2.8.2.4
   dehydroepiandrosterone + PAPS => dehydroepiandrosterone sulfate + H+ + PAP  (cytosol)
   Genes: SULT1E1
   Evidence: PMID 7589785, 10049998

23. MAR01959, EC 1.14.99.-
   17alpha-hydroxypregnenolone + NADPH + O2 => acetate + dehydroepiandrosterone + H2O + NADP+  (cytosol)
   Genes: CYP17A1 or BCO2
   Evidence: PMID 7578007, 10049998, 7578007, 10049998 Closed in the default model.

24. MAR01962, EC 2.8.2.2
   17alpha-hydroxypregnenolone + PAPS => 17alpha-hydroxypregnenolone sulfate + H+ + PAP  (cytosol)
   Genes: SULT2B1
   Evidence: PMID 1606923, 10049998

25. MAR01963, EC 3.1.6.2
   17alpha-hydroxypregnenolone sulfate + H2O => 17alpha-hydroxypregnenolone + H+ + sulfate  (cytosol)
   Genes: STS
   Evidence: PMID 1606923, 10049998 Closed in the default model.

26. MAR01982, EC 1.1.1.145
   17alpha-hydroxypregnenolone + NAD+ => H+ + NADH + pregn-5-ene-3,20-dione-17-ol  (cytosol)
   Genes: HSD3B1 or HSD3B2
   Evidence: PMID 2243100, 2770297, 1944309, 12832414 Closed in the default model.

27. MAR01983, EC 5.3.3.1
   pregn-5-ene-3,20-dione-17-ol => 17alpha-hydroxyprogesterone  (cytosol)
   Genes: HSD3B1 or HSD3B2
   Evidence: PMID 2243100 Closed in the default model.

28. MAR01952, EC 2.8.2.2
   PAPS + pregnenolone => H+ + PAP + pregnenolone sulfate  (cytosol)
   Genes: SULT2B1

29. MAR01953, EC 3.1.6.2
   H2O + pregnenolone sulfate => H+ + pregnenolone + sulfate  (cytosol)
   Genes: STS
   Evidence: PMID 10049998, 1606923 Closed in the default model.